One subsystem of Corynebacterium glutamicum ATCC 13032_GCF_000011325.1.seed (wupeng1998/PEAR), a genome-scale metabolic model of Corynebacterium glutamicum ATCC 13032: 10 reactions and 5 genes.
The model file names no subsystems; reactions are grouped by the subsystem or pathway that their identifiers have in BiGG, VMH, KEGG or MetaCyc, so a group may be only a fragment of its pathway.

reaction | equation | compartment | EC | gene rule | PMID
D-ribulose 5-phosphate formate-lyase (L-3,4-dihydroxybutan-2-one 4-phosphate-forming) | D-Ribulose5-phosphate -> Formate + H+ + 3-4-dihydroxy-2-butanone4-phosphate | cytosol | 4.1.99.12 | CGL_RS07975 [WP_003856016.1] | -
5-amino-6-(D-ribitylamino)uracil butanedionetransferase | 4--1-D-Ribitylamino-5-aminouracil + 3-4-dihydroxy-2-butanone4-phosphate -> 2 H2O + Phosphate + H+ + 6-7-Dimethyl-8--1-D-ribityllumazine | cytosol | 2.5.1.78 | ribH [WP_003856018.1] | -
6,7-Dimethyl-8-(1-D-ribityl)lumazine:6,7-dimethyl-8-(1-D-ribityl)lumazine 2,3-butanediyltransferase | H+ + 2 6-7-Dimethyl-8--1-D-ribityllumazine -> Riboflavin + 4--1-D-Ribitylamino-5-aminouracil | cytosol | 2.5.1.9 | CGL_RS07980 [WP_011014470.1] | -
ATP:riboflavin 5'-phosphotransferase | ATP + Riboflavin -> ADP + FMN + H+ | cytosol | 2.7.1.26 | CGL_RS09840 [WP_011014798.1] | -
ATP:FMN adenylyltransferase | ATP + FMN -> PPi + FAD | cytosol | 2.7.7.2 | CGL_RS09840 [WP_011014798.1] | -
GTP 7,8-8,9-dihydrolase (diphosphate-forming) | 3 H2O + GTP -> PPi + Formate + 3 H+ + 2,5-Diamino-6-(5'-phosphoribosylamino)-4-pyrimidineone | cytosol | 3.5.4.25 | CGL_RS07975 [WP_003856016.1] | -
2,5-Diamino-6-hydroxy-4-(5-phosphoribosylamino)-pyrimidine 2-aminohydrolase | H2O + H+ + 2,5-Diamino-6-(5'-phosphoribosylamino)-4-pyrimidineone -> NH3 + 5-Amino-6--5-phosphoribosylaminouracil | cytosol | 3.5.4.26 | ribD [WP_011014471.1] | -
5-amino-6-(5-phosphoribitylamino)uracil:NADP+ 1'-oxidoreductase | NADP + 5-Amino-6--5-phosphoribitylaminouracil <-> NADPH + H+ + 5-Amino-6--5-phosphoribosylaminouracil | cytosol | 1.1.1.193 | ribD [WP_011014471.1] | -
2,5-diamino-6-(5-phospho-D-ribitylamino)pyrimidin-4(3H)-one:NAD+ 1'-oxidoreductase | NADH + H+ + 2,5-Diamino-6-(5'-phosphoribosylamino)-4-pyrimidineone -> NAD + 2,5-diamino-6-ribitylamino-4(3H)-pyrimidinone 5'-phosphate | cytosol | 1.1.1.302 | - | -
2,5-diamino-6-ribitylamino-4(3H)-pyrimidinone 5'-phosphate deaminase | H2O + H+ + 2,5-diamino-6-ribitylamino-4(3H)-pyrimidinone 5'-phosphate -> NH3 + 5-Amino-6--5-phosphoribitylaminouracil | cytosol | 3.5.4.- | ribD [WP_011014471.1] | -

Genes: CGL_RS07975, CGL_RS09840, ribH, CGL_RS07980, ribD

Subsystem: Riboflavin metabolism